# Glutathione metabolism - Bdellovibrio bacteriovorus HD100
KEGG pathway bba00480
Organism: Bdellovibrio bacteriovorus HD100 (Prokaryotes > Bacteria > Bdellovibrionota > Bdellovibrio)
The steps and any description are KEGG's general ones. This genome's genes are matched to them by orthology.
Class: Metabolism > Metabolism of other amino acids

Reactions:
  L-Glutamate => gamma-L-Glutamyl-L-cysteine. ATP + L-Glutamate + L-Cysteine <=> ADP + Orthophosphate + gamma-L-Glutamyl-L-cysteine (R00894, EC 6.3.2.2). Catalysed by glutamate---cysteine ligase: gshA (Bd3760); glutamate---cysteine ligase / carboxylate-amine ligase: Bd2263.
  gamma-L-Glutamyl-L-cysteine => L-Cysteine + 5-Oxoproline. gamma-L-Glutamyl-L-cysteine <=> 5-Oxoproline + L-Cysteine (R02743, EC 4.3.2.9). Catalysed by gamma-glutamylcyclotransferase: Bd1350.
  Glutathione => Glutathione disulfide. Hydrogen peroxide + 2 Glutathione <=> Glutathione disulfide + 2 H2O (R00274, EC 1.11.1.9). Catalysed by glutathione peroxidase: bsaA (Bd1947), bsaA (Bd0522), btuE (Bd0326).
  Glutathione => Cys-Gly + L-Glutamate. Glutathione + H2O <=> Cys-Gly + L-Glutamate (R00494, EC 3.4.19.13). Catalysed by gamma-glutamyltranspeptidase / glutathione hydrolase: ggt (Bd3478).
  Cys-Gly => Glycine + L-Cysteine. Cys-Gly + H2O <=> L-Cysteine + Glycine (R00899, EC 3.4.11.1, 3.4.11.2). Catalysed by leucyl aminopeptidase: pepA (Bd3755), pepA (Bd2554); aminopeptidase N: pepN (Bd2521).
  Glutathione + L-Amino acid => (5-L-Glutamyl)-L-amino acid + Cys-Gly. Glutathione + L-Amino acid <=> Cys-Gly + (5-L-Glutamyl)-L-amino acid (R01262, EC 2.3.2.2). Catalysed by gamma-glutamyltranspeptidase / glutathione hydrolase: ggt.
  (5-L-Glutamyl)-L-amino acid <=> 5-Oxoproline + L-Amino acid (R03749, EC 4.3.2.9). Catalysed by gamma-glutamylcyclotransferase: Bd1350.
  RX + Glutathione => R-S-Glutathione. RX + Glutathione <=> Halide + R-S-Glutathione (R03522, EC 2.5.1.18). Catalysed by glutathione S-transferase: gst (Bd3594), gst (Bd3237).
  R-S-Glutathione => R-S-Cysteinylglycine + L-Glutamate. R-S-Glutathione + H2O <=> R-S-Cysteinylglycine + L-Glutamate (R03916, EC 2.3.2.2). Catalysed by gamma-glutamyltranspeptidase / glutathione hydrolase: ggt.
  R-S-Cysteinylglycine => S-Substituted L-cysteine + Glycine. R-S-Cysteinylglycine + H2O <=> S-Substituted L-cysteine + Glycine (R04951, EC 3.4.11.1, 3.4.11.2). Catalysed by leucyl aminopeptidase: pepA; aminopeptidase N: pepN.
  NADP+ => NADPH. Isocitrate + NADP+ <=> 2-Oxoglutarate + CO2 + NADPH + H+ (R00267, EC 1.1.1.42). Catalysed by isocitrate dehydrogenase: icdA (Bd3723).
  Putrescine => Spermidine. S-Adenosylmethioninamine + Putrescine <=> 5'-Methylthioadenosine + Spermidine (R01920, EC 2.5.1.16). Catalysed by spermidine synthase: Bd3616.
  Cadaverine => Aminopropylcadaverine. S-Adenosylmethioninamine + Cadaverine <=> 5'-Methylthioadenosine + Aminopropylcadaverine (R08359, EC 2.5.1.16). Catalysed by spermidine synthase: Bd3616.
